Teichoic acid biosynthesis - Staphylococcus aureus subsp. aureus LGA251 (MRSA)
KEGG pathway suf00552
Organism: Staphylococcus aureus subsp. aureus LGA251 (MRSA) (Prokaryotes > Bacteria > Bacilli > Staphylococcus)
Projected from a reference pathway through KEGG orthologs, so not all of it need apply to this organism.
Class: Metabolism > Glycan biosynthesis and metabolism

Reactions
di-trans,poly-cis-Undecaprenyl diphosphate => di-trans,poly-cis-Undecaprenyl phosphate. di-trans,poly-cis-Undecaprenyl diphosphate + H2O <=> di-trans,poly-cis-Undecaprenyl phosphate + Orthophosphate (R05627, EC 3.6.1.27). Catalysed by undecaprenyl-diphosphatase: bacA (SARLGA251_06160).
UDP-N-acetyl-D-glucosamine + di-trans,poly-cis-Undecaprenyl phosphate => beta-GlcNAc-P-undecaprenol. UDP-N-acetyl-D-glucosamine + di-trans,poly-cis-Undecaprenyl phosphate <=> UDP + beta-GlcNAc-P-undecaprenol (R12808). Catalysed by lipoteichoic acid polyisoprenyl-phosphate beta-N-acetylglucosaminyltransferase: SARLGA251_06370.
beta-GlcNAc-P-undecaprenol + Polyglycerolphosphate lipoteichoic acid => (DAG)1 (Glc)2 (GlcNAc)1 (Gro)2 (*)1 (P)2. n beta-GlcNAc-P-undecaprenol + Polyglycerolphosphate lipoteichoic acid <=> n di-trans,poly-cis-Undecaprenyl phosphate + G13185 (R12811). Catalysed by lipoteichoic acid glycosylation protein: SARLGA251_11530.
D-Alanine + (DAG)1 (Glc)2 (GlcNAc)1 (Gro)2 (*)1 (P)2 => (Ala)1 (DAG)1 (Glc)2 (GlcNAc)1 (Gro)2 (*)1 (P)2. ATP + D-Alanine + G13185 <=> AMP + Diphosphate + G13186 (R12812, EC 6.1.1.13). Catalysed by D-alanine--poly(phosphoribitol) ligase subunit 1: dltA (SARLGA251_08500); membrane protein involved in D-alanine export: dltB (SARLGA251_08510); D-alanine transfer protein: dltD (SARLGA251_08530); D-alanine--poly(phosphoribitol) ligase subunit 2: dltC (SARLGA251_08520).
D-Alanine + (DAG)1 (Gal)2 (Glc)1 (Gro)2 (*)1 (P)2 => (Ala)1 (DAG)1 (Gal)2 (Glc)1 (Gro)2 (*)1 (P)2. ATP + D-Alanine + G13192 <=> AMP + Diphosphate + G13193 (R12904, EC 6.1.1.13). Catalysed by D-alanine--poly(phosphoribitol) ligase subunit 1: dltA; membrane protein involved in D-alanine export: dltB; D-alanine transfer protein: dltD; D-alanine--poly(phosphoribitol) ligase subunit 2: dltC.
UDP-N-acetyl-D-glucosamine + di-trans,poly-cis-Undecaprenyl phosphate => N-Acetyl-alpha-D-glucosaminyl-diphospho-ditrans,octacis-undecaprenol. UDP-N-acetyl-D-glucosamine + di-trans,poly-cis-Undecaprenyl phosphate <=> N-Acetyl-alpha-D-glucosaminyl-diphospho-ditrans,octacis-undecaprenol + UMP (R12859, EC 2.7.8.33). Catalysed by UDP-GlcNAc:undecaprenyl-phosphate/decaprenyl-phosphate GlcNAc-1-phosphate transferase: tarO (SARLGA251_06800).
N-Acetyl-alpha-D-glucosaminyl-diphospho-ditrans,octacis-undecaprenol + UDP-N-acetyl-D-mannosamine => N-Acetyl-beta-D-mannosaminyl-(1->4)-N-acetyl-alpha-D-glucosaminyl-diphospho-ditrans,octacis-undecaprenol. UDP-N-acetyl-D-mannosamine + N-Acetyl-alpha-D-glucosaminyl-diphospho-ditrans,octacis-undecaprenol <=> N-Acetyl-beta-D-mannosaminyl-(1->4)-N-acetyl-alpha-D-glucosaminyl-diphospho-ditrans,octacis-undecaprenol + UDP (R06129, EC 2.4.1.187). Catalysed by N-acetylglucosaminyldiphosphoundecaprenol N-acetyl-beta-D-mannosaminyltransferase: tagA (SARLGA251_05700).
N-Acetyl-beta-D-mannosaminyl-(1->4)-N-acetyl-alpha-D-glucosaminyl-diphospho-ditrans,octacis-undecaprenol + CDP-glycerol => 4-O-[(2R)-1-Glycerophospho]-N-acetyl-beta-D-mannosaminyl-(1->4)-N-acetyl-alpha-D-glucosaminyl-diphospho-ditrans,octacis-undecaprenol. CDP-glycerol + N-Acetyl-beta-D-mannosaminyl-(1->4)-N-acetyl-alpha-D-glucosaminyl-diphospho-ditrans,octacis-undecaprenol <=> CMP + 4-O-[(2R)-1-Glycerophospho]-N-acetyl-beta-D-mannosaminyl-(1->4)-N-acetyl-alpha-D-glucosaminyl-diphospho-ditrans,octacis-undecaprenol (R12860, EC 2.7.8.44). Catalysed by teichoic acid glycerol-phosphate primase: tagB (SARLGA251_05730).
PolyGroP-WTA + UDP-D-glucose => alpha-Glycosylated WTA. n UDP-D-glucose + PolyGroP-WTA <=> n UDP + alpha-Glycosylated WTA (R12862, EC 2.4.1.52). Catalysed by poly(glycerol-phosphate) alpha-glucosyltransferase: SARLGA251_05000, SARLGA251_05010.
D-Alanine + alpha-Glycosylated WTA => (Ala)1 (Glc)1 (GlcNAc)1 (Gro)2 (ManNAc)1 (*)1 (P)2 (PP-Und)1. ATP + D-Alanine + alpha-Glycosylated WTA <=> AMP + Diphosphate + G13180 (R12863, EC 6.1.1.13). Catalysed by D-alanine--poly(phosphoribitol) ligase subunit 1: dltA; membrane protein involved in D-alanine export: dltB; D-alanine transfer protein: dltD; D-alanine--poly(phosphoribitol) ligase subunit 2: dltC.
CDP-ribitol + Und-PP-GlcNAc-ManNAc-GroP-RboP => PolyRboP-WTA. n CDP-ribitol + Und-PP-GlcNAc-ManNAc-GroP-RboP <=> n CMP + PolyRboP-WTA (R12865, EC 2.7.8.47). Catalysed by CDP-ribitol ribitolphosphotransferase / teichoic acid ribitol-phosphate polymerase: tarK (SARLGA251_02170), tarL (SARLGA251_02210).
D-Alanine + beta-Glycosylated WTA => (Ala)1 (Glc)1 (GlcNAc)1 (Gro)1 (ManNAc)1 (Rib-ol)2 (*)1 (P)3 (PP-Und)1. ATP + D-Alanine + beta-Glycosylated WTA <=> AMP + Diphosphate + G13171 (R12867, EC 6.1.1.13). Catalysed by D-alanine--poly(phosphoribitol) ligase subunit 1: dltA; membrane protein involved in D-alanine export: dltB; D-alanine transfer protein: dltD; D-alanine--poly(phosphoribitol) ligase subunit 2: dltC.
CDP-glycerol + 4-O-[(2R)-1-Glycerophospho]-N-acetyl-beta-D-mannosaminyl-(1->4)-N-acetyl-alpha-D-glucosaminyl-diphospho-ditrans,octacis-undecaprenol => (GlcNAc)1 (Gro)2 (ManNAc)1 (P)2 (PP-Und)1. CDP-glycerol + 4-O-[(2R)-1-Glycerophospho]-N-acetyl-beta-D-mannosaminyl-(1->4)-N-acetyl-alpha-D-glucosaminyl-diphospho-ditrans,octacis-undecaprenol <=> CMP + G13172 (R12868, EC 2.7.8.45). Catalysed by teichoic acid glycerol-phosphate transferase: tarF (SARLGA251_02180).
(GlcNAc)1 (Gro)2 (ManNAc)1 (P)2 (PP-Und)1 + CDP-ribitol => (GlcNAc)1 (Gro)2 (ManNAc)1 (Rib-ol)1 (*)1 (P)3 (PP-Und)1. n CDP-ribitol + G13172 <=> n CMP + G13173 (R12869, EC 2.7.8.14). Catalysed by CDP-ribitol ribitolphosphotransferase / teichoic acid ribitol-phosphate polymerase: tarK, tarL.
D-Alanine + alpha-O-GlcNAcylated WTA => (Ala)1 (GlcNAc)2 (Gro)2 (ManNAc)1 (Rib-ol)1 (*)1 (P)3 (PP-Und)1. ATP + D-Alanine + alpha-O-GlcNAcylated WTA <=> AMP + Diphosphate + G13175 (R12871, EC 6.1.1.13). Catalysed by D-alanine--poly(phosphoribitol) ligase subunit 1: dltA; membrane protein involved in D-alanine export: dltB; D-alanine transfer protein: dltD; D-alanine--poly(phosphoribitol) ligase subunit 2: dltC.
(GlcNAc)1 (Gro)2 (ManNAc)1 (Rib-ol)1 (*)1 (P)3 (PP-Und)1 + UDP-N-acetyl-D-glucosamine => beta-O-GlcNAcylated WTA. n UDP-N-acetyl-D-glucosamine + G13173 <=> n UDP + beta-O-GlcNAcylated WTA (R12872, EC 2.4.1.355). Catalysed by poly(ribitol-phosphate) beta-N-acetylglucosaminyltransferase: SARLGA251_02220.
D-Alanine + beta-O-GlcNAcylated WTA => (Ala)1 (GlcNAc)2 (Gro)2 (ManNAc)1 (Rib-ol)1 (*)1 (P)3 (PP-Und)1. ATP + D-Alanine + beta-O-GlcNAcylated WTA <=> AMP + Diphosphate + G13177 (R12873, EC 6.1.1.13). Catalysed by D-alanine--poly(phosphoribitol) ligase subunit 1: dltA; membrane protein involved in D-alanine export: dltB; D-alanine transfer protein: dltD; D-alanine--poly(phosphoribitol) ligase subunit 2: dltC.
D-Alanine + (GlcNAc)2 (Gro)2 (ManNAc)1 (Rib-ol)1 (*)1 (P)3 (PP-Und)1 => (Ala)1 (GlcNAc)2 (Gro)2 (ManNAc)1 (Rib-ol)1 (*)1 (P)3 (PP-Und)1. ATP + D-Alanine + G13178 <=> AMP + Diphosphate + G13179 (R12875, EC 6.1.1.13). Catalysed by D-alanine--poly(phosphoribitol) ligase subunit 1: dltA; membrane protein involved in D-alanine export: dltB; D-alanine transfer protein: dltD; D-alanine--poly(phosphoribitol) ligase subunit 2: dltC.
UDP-N-acetyl-alpha-D-glucosamine => UDP-2-acetamido-4-dehydro-2,6-dideoxyglucose. UDP-N-acetyl-alpha-D-glucosamine <=> UDP-2-acetamido-4-dehydro-2,6-dideoxyglucose + H2O (R10266, EC 4.2.1.135). Catalysed by UDP-N-acetylglucosamine 4,6-dehydratase: capD (SARLGA251_01260).
UDP-D-glucose + 1,2-Diacyl-sn-glycerol => beta-Glc-DAG. UDP-D-glucose + 1,2-Diacyl-sn-glycerol <=> UDP + beta-Glc-DAG (R12898, EC 2.4.1.315). Catalysed by processive 1,2-diacylglycerol beta-glucosyltransferase: ugtP (SARLGA251_09320).
UDP-D-glucose + beta-Glc-DAG => Glc2-DAG. UDP-D-glucose + beta-Glc-DAG <=> UDP + Glc2-DAG (R12899, EC 2.4.1.315). Catalysed by processive 1,2-diacylglycerol beta-glucosyltransferase: ugtP.
Phosphatidylglycerol + Glc2-DAG => GroP-Glc2DAG. Phosphatidylglycerol + Glc2-DAG <=> 1,2-Diacyl-sn-glycerol + GroP-Glc2DAG (R12900, EC 2.7.8.20). Catalysed by lipoteichoic acid synthase: SARLGA251_06520.
Phosphatidylglycerol + GroP-Glc2DAG => Polyglycerolphosphate lipoteichoic acid. n Phosphatidylglycerol + GroP-Glc2DAG <=> n 1,2-Diacyl-sn-glycerol + Polyglycerolphosphate lipoteichoic acid (R12901). Catalysed by lipoteichoic acid synthase: SARLGA251_06520.
Phosphatidylglycerol + GroP-Gal-Glc-DAG => Polyglycerolphosphate lipoteichoic acid. n Phosphatidylglycerol + GroP-Gal-Glc-DAG <=> n 1,2-Diacyl-sn-glycerol + Polyglycerolphosphate lipoteichoic acid (R12813). Catalysed by lipoteichoic acid synthase: SARLGA251_06520.

Other genes on the map
SARLGA251_09700: putative exported protein [K01005; EC 2.7.8.-]
msrR (SARLGA251_12710): putative membrane protein [K01005; EC 2.7.8.-]
SARLGA251_20930: putative exported protein [K01005; EC 2.7.8.-]
